cv_C_griseus (natJimenez/eukaryo_methods): Histidine metabolism
Organism: an organism or community that the file does not name
12 reactions and 6 genes.
The model file names no subsystems; reactions are grouped by the subsystem or pathway that their identifiers have in BiGG, VMH, KEGG or MetaCyc, so a group may be only a fragment of its pathway.

1. ATP phosphoribosyltransferase (MNXR96132), EC 2.4.2.17
   ATP + 5-Phospho-alpha-D-ribose 1-diphosphate → Diphosphate + 1-(5-Phosphoribosyl)-ATP  (cytosol)

2. Phosphoribosyl-ATP pyrophosphatase (MNXR146120), EC 3.6.1.31
   H2O + 1-(5-Phosphoribosyl)-ATP → H+ + Diphosphate + 1-(5-Phosphoribosyl)-AMP  (cytosol)

3. Phosphoribosyl-AMP cyclohydrolase (MNXR146118), EC 3.5.4.19
   H2O + 1-(5-Phosphoribosyl)-AMP → 1-(5-Phosphoribosyl)-5-[(5-phosphoribosylamino)methylideneamino]imidazole-4-carboxamide  (cytosol)

4. 1-(5-phosphoribosyl)-5-[(5-phosphoribosylamino)methylideneamino)imidazole-4-carboxamide isomerase (MNXR103169), EC 5.3.1.16
   1-(5-Phosphoribosyl)-5-[(5-phosphoribosylamino)methylideneamino]imidazole-4-carboxamide ⇌ 5-[(5-phospho-1-deoxyribulos-1-ylamino)methylideneamino]-1-(5-phosphoribosyl)imidazole-4-carboxamide  (cytosol)
   Genes: EGW14024_1

5. Imidazole glycerol 3 phosphate synthase (MNXR100811), EC 2.4.2.-, 4.1.3.-
   L-Glutamine + 5-[(5-phospho-1-deoxyribulos-1-ylamino)methylideneamino]-1-(5-phosphoribosyl)imidazole-4-carboxamide → 5-Amino-1-(5-Phospho-D-ribosyl)imidazole-4-carboxamide + D-erythro-1-(Imidazol-4-yl)glycerol 3-phosphate + L-Glutamate + H+  (cytosol)

6. Imidazoleglycerol-phosphate dehydratase (MNXR100813), EC 4.2.1.19
   D-erythro-1-(Imidazol-4-yl)glycerol 3-phosphate → H2O + 3-(Imidazol-4-yl)-2-oxopropyl phosphate  (cytosol)
   Genes: EGW13428_1

7. Histidinol-phosphate transaminase (MNXR95852), EC 2.6.1.9
   L-Glutamate + 3-(Imidazol-4-yl)-2-oxopropyl phosphate → 2-Oxoglutarate + L-Histidinol phosphate  (cytosol)

8. Histidinol-phosphatase (MNXR100642), EC 3.1.3.15
   H2O + L-Histidinol phosphate → L-Histidinol + Phosphate  (cytosol)
   Genes: EGW13428_1

9. Histidase r (MNXR191119), EC 4.3.1.3
   L-Histidine → Ammonium + Urocanate  (cytosol)
   Genes: EGW08382_1

10. Urocanase (MNXR105150), EC 4.2.1.49
   H2O + Urocanate → 4-Imidazolone-5-propanoate  (cytosol)
   Genes: EGV97698_1

11. Imidazolonepropionase (MNXR100896), EC 3.5.2.7
   4-Imidazolone-5-propanoate + H2O → N-Formimidoyl-L-glutamate  (cytosol)
   Genes: EGW08384_1

12. Formimidoyltransferase cyclodeaminase (MNXR192588), EC 2.1.2.5, 4.3.1.4
   N-Formimidoyl-L-glutamate + 5,6,7,8-Tetrahydrofolate → 5-Formiminotetrahydrofolate + L-Glutamate  (cytosol)
   Genes: EGV98033_1

Genes: EGV98033_1, EGW08382_1, EGW13428_1, EGW08384_1, EGW14024_1, EGV97698_1